One subsystem of AGORA2 Campylobacter coli 2680, a genome-scale metabolic model of Campylobacter coli 2680, version 2.01: 13 reactions and 20 genes.

- 2-aminomuconate(2-) + H2O + H+ + NADPH -> 2-oxoadipate(2-) + NADP+ + Ammonium in the cytosol. 2-Aminomuconate Reductase (EC 1.5.1.-), encoded by FOC43_RS00105.
- chorismate + L-glutamine -> anthranilate + L-glutamate + H+ + Pyruvate in the cytosol. anthranilate synthase (EC 4.1.3.27), encoded by 887317.3.191_1.peg or 887317.3.192_2_5.peg.
- anthranilate + 5-Phospho-alpha-D-ribose 1-diphosphate -> Diphosphate + N-(5-Phospho-D-ribosyl)anthranilate in the cytosol. anthranilate phosphoribosyltransferase (EC 2.4.2.18), encoded by 887317.3.192_2_5.peg.
- N-(5-Phospho-D-ribosyl)anthranilate <-> 1-(2-Carboxyphenylamino)-1-deoxy-D-ribulose 5-phosphate in the cytosol. phosphoribosylanthranilate isomerase (EC 5.3.1.24), encoded by 887317.3.193_6.peg.
- 1-(2-Carboxyphenylamino)-1-deoxy-D-ribulose 5-phosphate + H+ -> C-(3-Indolyl)-glycerol 3-phosphate + CO2 + H2O in the cytosol. indole-3-glycerol-phosphate synthase (EC 4.1.1.48), encoded by 887317.3.778_9.peg.
- C-(3-Indolyl)-glycerol 3-phosphate + L-serine -> Glyceraldehyde 3-phosphate + H2O + L-tryptophan in the cytosol. tryptophan synthase (indoleglycerol phosphate) (EC 4.2.1.20), encoded by 887317.3.194_11.peg or 887317.3.195_10.peg.
- C-(3-Indolyl)-glycerol 3-phosphate <-> Glyceraldehyde 3-phosphate + Indole in the cytosol. (1S,2R)-1-C-(indol-3-yl)glycerol 3-phosphate (EC 4.2.1.20), encoded by CCO111_RS08000 and CCO111_RS07995.
- Indole + L-serine -> H2O + L-tryptophan in the cytosol. tryptophan synthase (indole) (EC 4.2.1.122, 4.2.1.20), encoded by CCO111_RS08000 and CCO111_RS07995.
- chorismate + Ammonium -> anthranilate + H2O + H+ + Pyruvate in the cytosol. anthranilate synthase 2 (EC 4.1.3.27), encoded by (CCO111_RS08010 and CCO111_RS08015) or (CCO111_RS08390 or prpB).
- 5-(beta-Formylethyl)-4,6-dihydroxypicolinate + H2O + NADP+ <-> 5-(beta-Carboxyethyl)-4,6-dihydroxypicolinate + 2 H+ + NADPH in the cytosol. 5-(2-Formylethyl)-4,6-dihydroxypicolinate: NADP+ Oxidoreductase, encoded by FOC43_RS02545 or CCO111_RS07130.
- 5-(beta-Formylethyl)-4,6-dihydroxypicolinate + H2O + NAD+ <-> 5-(beta-Carboxyethyl)-4,6-dihydroxypicolinate + 2 H+ + NADH in the cytosol. 5-(2-Formylethyl)-4,6-dihydroxypicolinate: NAD+ Oxidoreductase, encoded by FOC43_RS02545 or CCO111_RS07130.
- 2 3-hydroxyanthranilate + 4 O2 -> Cinnavalininate + 2 Hydrogen peroxide + 4 H+ + 2 superoxide in the cytosol. Catalase (EC 1.11.1.6), encoded by FOC43_RS08420 or WP_002777846.1 or CCO111_RS07930 or CCO111_RS03020.
- cis,cis-2-amino-3-(3-oxoprop-1-enyl)but-2-enedioate + H+ -> 2-aminomuconate 6-semialdehyde(1-) + CO2 in the cytosol. Picolinic Acid Decarboxylase (EC 4.1.1.45), encoded by WP_002792619.1.

Subsystem: Tryptophan metabolism